One subsystem of model (C-CoMP-STC/GEM-mit1002), a genome-scale metabolic model of an organism or community that the file does not name: 13 reactions and 11 genes.
The model file names no subsystems; reactions are grouped by the subsystem or pathway that their identifiers have in BiGG, VMH, KEGG or MetaCyc, so a group may be only a fragment of its pathway.

1. ATP:2-dehydro-3-deoxy-D-gluconate 6-phosphotransferase, EC 2.7.1.45, 2.7.1.178
   ATP + 2-keto-3-deoxygluconate → ADP + H+ + 2-Keto-3-deoxy-6-phosphogluconate  (cytosol)
   Genes: GCF_001077695.1_assembly_NZ_JXRW01000038.1_26_CDS and GCF_001077695.1_assembly_NZ_JXRW01000064.1_1_CDS

2. 6-Phospho-D-glucono-1,5-lactone lactonohydrolase, EC 3.1.1.31
   H2O + 6-phospho-D-glucono-1-5-lactone → H+ + 6-Phospho-D-gluconate  (cytosol)
   Genes: GCF_001077695.1_assembly_NZ_JXRW01000023.1_8_CDS

3. 6-Phospho-D-gluconate hydro-lyase(2-dehydro-3-deoxy-6-phospho-D-gluconate-forming), EC 4.2.1.12
   6-Phospho-D-gluconate → H2O + 2-Keto-3-deoxy-6-phosphogluconate  (cytosol)
   Genes: GCF_001077695.1_assembly_NZ_JXRW01000023.1_9_CDS

4. 6-Phospho-D-gluconate hydro-lyase(2-dehydro-3-deoxy-6-phospho-D-gluconate-forming), EC 4.2.1.12
   6-Phospho-D-gluconate → H2O + 2-Dehydro-3-deoxy-D-galactonate 6-phosphate  (cytosol)
   Genes: GCF_001077695.1_assembly_NZ_JXRW01000023.1_9_CDS

5. ATP:D-Gluconate 6-phosphotransferase, EC 2.7.1.12
   ATP + GLCN → ADP + H+ + 6-Phospho-D-gluconate  (cytosol)
   Genes: GCF_001077695.1_assembly_NZ_JXRW01000014.1_19_CDS

6. ATP:D-ribose 5-phosphotransferase, EC 2.7.1.15
   ATP + D-Ribose → ADP + H+ + ribose-5-phosphate  (cytosol)
   Genes: GCF_001077695.1_assembly_NZ_JXRW01000004.1_118_CDS

7. D-ribose-5-phosphate aldose-ketose-isomerase, EC 5.3.1.6
   ribose-5-phosphate ⇌ D-Ribulose5-phosphate  (cytosol)
   Genes: GCF_001077695.1_assembly_NZ_JXRW01000004.1_114_CDS

8. D-Ribulose-5-phosphate 3-epimerase, EC 5.1.3.1
   D-Ribulose5-phosphate ⇌ D-Xylulose5-phosphate  (cytosol)
   Genes: GCF_001077695.1_assembly_NZ_JXRW01000050.1_19_CDS

9. Sedoheptulose-7-phosphate:D-glyceraldehyde-3-phosphate glycolaldehyde transferase, EC 2.2.1.1
   Glyceraldehyde3-phosphate + Sedoheptulose7-phosphate ⇌ ribose-5-phosphate + D-Xylulose5-phosphate  (cytosol)
   Genes: GCF_001077695.1_assembly_NZ_JXRW01000005.1_92_CDS

10. ATP:D-ribose-5-phosphate diphosphotransferase, EC 2.7.6.1
   ATP + ribose-5-phosphate ⇌ AMP + H+ + PRPP  (cytosol)
   Genes: GCF_001077695.1_assembly_NZ_JXRW01000054.1_16_CDS

11. D-Xylulose 5-phosphate D-glyceraldehyde-3-phosphate-lyase (adding phosphate; acetyl-phosphate-forming), EC 4.1.2.22, 4.1.2.9
   D-Xylulose5-phosphate + Phosphate → Glyceraldehyde3-phosphate + Acetylphosphate + H2O  (cytosol)

12. sedoheptulose-7-phosphate:D-glyceraldehyde-3-phosphate glyceronetransferase, EC 2.2.1.2
   Glyceraldehyde3-phosphate + Sedoheptulose7-phosphate ⇌ D-fructose-6-phosphate + D-Erythrose4-phosphate  (cytosol)
   Genes: GCF_001077695.1_assembly_NZ_JXRW01000004.1_27_CDS

13. Deoxyribokinase, EC 2.7.1.15
   ADP + H+ + deoxyribose-5-phosphate ⇌ ATP + Thyminose  (cytosol)
   Genes: GCF_001077695.1_assembly_NZ_JXRW01000004.1_118_CDS

Subsystem: Pentose phosphate pathway